One subsystem of Lactobacillus plantarum strain SRCM102022 (Tjmoutinho/Lactobacillus), a genome-scale metabolic model of Lactiplantibacillus plantarum: 7 reactions and 8 genes.
The model file names no subsystems; reactions are grouped by the subsystem or pathway that their identifiers have in BiGG, VMH, KEGG or MetaCyc, so a group may be only a fragment of its pathway.

reaction | equation | compartment | EC | gene rule | PMID
L-Tyrosine:2-oxoglutarate aminotransferase | 2-Oxoglutarate + L-Tyrosine ⇌ L-Glutamate + p-hydroxyphenylpyruvate | cytosol | 2.6.1.1, 2.6.1.5, 2.6.1.57 | (1590_._481_._peg_._1106 or 1590_._481_._peg_._1204 or 1590_._481_._peg_._1206 or 1590_._481_._peg_._1474 or 1590_._481_._peg_._2307 or 1590_._481_._peg_._2308 or 1590_._481_._peg_._758) or 1590_._481_._peg_._2211 | -
S-adenosyl-L-methionine:3-(all-trans-octaprenyl)benzene-1,2-diol 2-O-methyltransferase | S-Adenosyl-L-methionine + 2-Octaprenyl-6-hydroxyphenol → S-Adenosyl-homocysteine + H+ + 2-Octaprenyl-6-methoxyphenol | cytosol | 2.1.1.222 | - | -
all-trans-octaprenyl-diphosphate:4-hydroxybenzoate 3-octaprenyltransferase | 4-Hydroxybenzoate + Farnesylfarnesylgeraniol → PPi + H+ + 3-Octaprenyl-4-hydroxybenzoate | cytosol | 2.5.1.-, 2.5.1.39 | - | -
3-octaprenyl-4-hydroxybenzoate carboxy-lyase | H+ + 3-Octaprenyl-4-hydroxybenzoate → CO2 + 2-Octaprenylphenol | cytosol | 4.1.1.- | - | -
rxn03397_c | S-Adenosyl-L-methionine + 2-Octaprenyl-6-methoxy-1,4-benzoquinone → S-Adenosyl-homocysteine + H+ + 2-Octaprenyl-3-methyl-6-methoxy-1,4-benzoquinone | cytosol | 2.1.1.201 | - | -
2-Octaprenyl-3-methyl-6-methoxy-1,4-benzoquinone ,NADPH2:oxygen oxidoreductase | NADPH + O2 + H+ + 2-Octaprenyl-3-methyl-6-methoxy-1,4-benzoquinone → H2O + NADP + 2-Octaprenyl-3-methyl-5-hydroxy-6-methoxy-1,4-benzoquinone | cytosol | 1.14.13.- | - | -
3-demethylubiquinone-9 3-o-methyltransferase | S-Adenosyl-L-methionine + 2-Octaprenyl-3-methyl-5-hydroxy-6-methoxy-1,4-benzoquinone → S-Adenosyl-homocysteine + H+ + Ubiquinone-8 | cytosol | 2.1.1.64 | - | -

Genes: 1590_._481_._peg_._1106, 1590_._481_._peg_._1204, 1590_._481_._peg_._1206, 1590_._481_._peg_._1474, 1590_._481_._peg_._2307, 1590_._481_._peg_._2308, 1590_._481_._peg_._758, 1590_._481_._peg_._2211

Subsystem: Ubiquinone and other terpenoid-quinone biosynthesis